Purine and Pyrimidine Biosynthesis in Bacillus subtilis subsp. subtilis str. 168
Subsystem of SuL2_transposed_filled_constrained (YahyaFarooqi/AntiGEM), a genome-scale metabolic model of Bacillus subtilis subsp. subtilis str. 168. It holds 16 reactions and 15 genes.
The model file names no subsystems; reactions are grouped by the subsystem or pathway that their identifiers have in BiGG, VMH, KEGG or MetaCyc, so a group may be only a fragment of its pathway.

1. Aspartate carbamoyltransferase (ASPCT), EC 2.1.3.2
   L-Aspartate + Carbamoyl phosphate → N-Carbamoyl-L-aspartate + H+ + Phosphate  (cytosol)
   Genes: pyrB
   Rhea 20015, 20014; KEGG R01397; MetaNetX MNXR96080

2. Dihydroorotase (DHORTS), EC 3.5.2.3
   N-Carbamoyl-L-aspartate + H+ → (S)-Dihydroorotate + H2O  (cytosol)
   Genes: pyrC
   Rhea 24296, 24298; KEGG R01993; MetaNetX MNXR97428

3. Dihydoorotic acid dehydrogenase  irreversible (DHORDi), EC 1.3.99.11
   (S)-Dihydroorotate + O2 → Hydrogen peroxide + Orotate  (cytosol)
   Genes: pyrK and pyrD
   Rhea 15444, 15442; MetaNetX MNXR97426

4. Orotate phosphoribosyltransferase (ORPT), EC 2.4.2.10
   Orotate + 5-Phospho-alpha-D-ribose 1-diphosphate → Orotidine 5'-phosphate + Diphosphate  (cytosol)
   Genes: pyrE
   Rhea 10381, 10383; KEGG R01870; MetaNetX MNXR102231

5. Orotidine-5'-phosphate decarboxylase (OMPDC), EC 4.1.1.23
   H+ + Orotidine 5'-phosphate → CO2 + UMP  (cytosol)
   Genes: pyrF
   Rhea 11597, 11599; KEGG R00965; MetaNetX MNXR102190

6. Glutamine phosphoribosyldiphosphate amidotransferase (GLUPRT), EC 2.4.2.14
   L-Glutamine + H2O + 5-Phospho-alpha-D-ribose 1-diphosphate → L-Glutamate + Diphosphate + 5-Phospho-beta-D-ribosylamine  (cytosol)
   Genes: purF
   Rhea 14905, 14908; KEGG R01072; MetaNetX MNXR100287

7. Phosphoribosylglycinamide synthase (PRAGSr), EC 6.3.4.13
   ATP + Glycine + 5-Phospho-beta-D-ribosylamine → ADP + N1-(5-Phospho-D-ribosyl)glycinamide + H+ + Phosphate  (cytosol)
   Genes: purD
   KEGG R04144; MetaNetX MNXR103139

8. Phosphoribosylglycinamide formyltransferase (GARFT), EC 2.1.2.2
   10-Formyltetrahydrofolate + N1-(5-Phospho-D-ribosyl)glycinamide → N2-Formyl-N1-(5-phospho-D-ribosyl)glycinamide + H+ + 5,6,7,8-Tetrahydrofolate  (cytosol)
   Genes: purN
   Rhea 15053, 15054; KEGG R04325; MetaNetX MNXR99623

9. Phosphoribosylaminoimidazolesuccinocarboxamide synthase (PRASCSi), EC 6.3.2.6
   5-amino-1-(5-phospho-D-ribosyl)imidazole-4-carboxylate + L-Aspartate + ATP → (S)-2-[5-Amino-1-(5-phospho-D-ribosyl)imidazole-4-carboxamido]succinate + ADP + H+ + Phosphate  (cytosol)
   Genes: purC
   Rhea 22631, 22628; KEGG R04591; MetaNetX MNXR108987

10. Adenylosuccinate lyase (ADSL2r), EC 4.3.2.2
   (S)-2-[5-Amino-1-(5-phospho-D-ribosyl)imidazole-4-carboxamido]succinate → 5-Amino-1-(5-Phospho-D-ribosyl)imidazole-4-carboxamide + Fumarate  (cytosol)
   Genes: purB
   Rhea 23920, 23923; KEGG R04559; MetaNetX MNXR108966

11. Phosphoribosylaminoimidazolecarboxamide formyltransferase (AICART), EC 2.1.2.3
   10-Formyltetrahydrofolate + 5-Amino-1-(5-Phospho-D-ribosyl)imidazole-4-carboxamide → 5-Formamido-1-(5-phospho-D-ribosyl)imidazole-4-carboxamide + 5,6,7,8-Tetrahydrofolate  (cytosol)
   Genes: purH
   Rhea 22192, 22193; KEGG R04560; MetaNetX MNXR95639

12. IMP cyclohydrolase (IMPC), EC 2.1.2.3, 3.5.4.10
   5-Formamido-1-(5-phospho-D-ribosyl)imidazole-4-carboxamide → H2O + IMP  (cytosol)
   Genes: purH
   Rhea 18446, 18445; KEGG R01127; MetaNetX MNXR100783

13. Adenylosuccinate synthase (ADSS), EC 6.3.4.4
   L-Aspartate + GTP + IMP → N6-(1,2-Dicarboxyethyl)-AMP + GDP + 2 H+ + Phosphate  (cytosol)
   Genes: purA
   Rhea 15755, 15756; KEGG R01135; MetaNetX MNXR95495

14. Adenylsuccinate lyase (ADSL1r), EC 4.3.2.2
   N6-(1,2-Dicarboxyethyl)-AMP → AMP + Fumarate  (cytosol)
   Genes: purB
   Rhea 16854, 16853; KEGG R01083; MetaNetX MNXR95493

15. IMP dehydrogenase (IMPD), EC 1.1.1.205
   H2O + IMP + NAD+ → H+ + NADH + Xanthosine 5'-phosphate  (cytosol)
   Genes: guaB
   Rhea 11711, 11710; KEGG R01130; MetaNetX MNXR100830

16. GMP synthase (GMPS2), EC 6.3.5.2
   ATP + L-Glutamine + H2O + Xanthosine 5'-phosphate → AMP + L-Glutamate + GMP + 2 H+ + Diphosphate  (cytosol)
   Genes: guaA
   Rhea 11680, 11682; KEGG R01231; MetaNetX MNXR100384